AGORA2 Staphylococcus aureus HI049B: Vitamin B12 metabolism
Organism: Staphylococcus aureus HI049B
11 reactions and 3 genes.

1. Cobinamide adenyltransferase, EC 2.5.1.17
   ATP + Cobinamide + H+ <=> Adenosyl cobinamide + triphosphate(5-)  (cytosol)

2. Adenosyl cobinamide kinase, EC 2.7.1.156
   Adenosyl cobinamide + ATP => Adenosyl cobinamide phosphate + ADP + H+  (cytosol)

3. Adenosyl cobinamide phosphate guanyltransferase, EC 2.7.1.156
   Adenosyl cobinamide phosphate + GTP + H+ => Adenosine-GDP-cobinamide + Diphosphate  (cytosol)

4. Adenosylcobalamin 5-phosphate synthase, EC 3.1.3.73
   Adenosine-GDP-cobinamide + N1-(alpha-D-ribosyl)-5,6-dimethylbenzimidazole => Adenosylcobalamin + GMP + H+  (cytosol)

5. cob(I)alamin adenosyltransferase, EC 2.5.1.17
   ATP + Cob(I)alamin + H+ <=> Adenosylcobalamin + triphosphate(5-)  (cytosol)

6. Oxygen Independent coproporphyrinogen-III oxidase, EC 1.3.99.22
   2 S-Adenosyl-L-methionine + Coproporphyrinogen III => 2 CO2 + 2 5-Deoxyadenosine + 2 L-methionine + Protoporphyrinogen IX  (cytosol)

7. alpha-ribazole 5-phosphate phosphatase, EC 3.1.3.-
   N1-(5-Phospho-alpha-D-ribosyl)-5,6-dimethylbenzimidazole + H2O => phosphate + N1-(alpha-D-ribosyl)-5,6-dimethylbenzimidazole  (cytosol)

8. S adenosyl L methionine uroporphyrinogen III C methyltransferase
   S-Adenosyl-L-methionine + Uroporphyrinogen III <=> S-Adenosyl-L-homocysteine + H+ + Precorrin 1  (cytosol)
   Genes: SUW_RS13620

9. S adenosyl L methionine precorrin 1 C methyltransferase
   S-Adenosyl-L-methionine + Precorrin 1 <=> S-Adenosyl-L-homocysteine + dihydrosirohydrochlorin  (cytosol)
   Genes: SUW_RS13620

10. sirohydrochlorin dehydrogenase (NAD), EC 1.3.1.76, 2.1.1.107
   dihydrosirohydrochlorin + NAD+ => H+ + NADH + sirohydrochlorin  (cytosol)
   Genes: 1156996.3.1879_2.peg or 1156996.3.2099_1.peg

11. sirohydrochlorin ferrochelatase, EC 2.1.1.107, 1.3.1.76, 4.99.1.4
   Fe2+ + sirohydrochlorin => 3 H+ + Siroheme  (cytosol)

Genes: SUW_RS13620, 1156996.3.1879_2.peg, 1156996.3.2099_1.peg